One subsystem of Lactobacillus johnsonii strain BS15 (Tjmoutinho/Lactobacillus), a genome-scale metabolic model of Lactobacillus johnsonii: 4 reactions and 7 genes.
The model file names no subsystems; reactions are grouped by the subsystem or pathway that their identifiers have in BiGG, VMH, KEGG or MetaCyc, so a group may be only a fragment of its pathway.

1. Methylthioadenosine methylthioribohydrolase, EC 3.2.2.16, 3.2.2.9
   H2O + 5-Methylthioadenosine <=> Adenine + 5-Methylthio-D-ribose  (cytosol)
   Genes: 33959_._180_._peg_._591 and 33959_._180_._peg_._591

2. S-Adenosyl-L-homocysteine homocysteinylribohydrolase, EC 3.2.2.9
   H2O + S-Adenosyl-homocysteine <=> Adenine + S-Ribosylhomocysteine  (cytosol)
   Genes: 33959_._180_._peg_._591 and 33959_._180_._peg_._591

3. ATP:L-methionine S-adenosyltransferase, EC 2.5.1.6
   H2O + ATP + L-Methionine => Phosphate + PPi + S-Adenosyl-L-methionine + H+  (cytosol)
   Genes: 33959_._180_._peg_._1850

4. 3-Mercaptolactate:NAD+ oxidoreductase, EC 1.1.1.27
   NAD + 3-Mercaptolactate <=> NADH + H+ + Mercaptopyruvate  (cytosol)
   Genes: 33959_._180_._peg_._1253 or 33959_._180_._peg_._1608 or 33959_._180_._peg_._178 or 33959_._180_._peg_._179 or 33959_._180_._peg_._917

Subsystem: Cysteine and methionine metabolism